tRNA charging in an organism or community that the file does not name
Subsystem of iBif452.V01.00 (beatrizgj/MDPbiomeGEM), a genome-scale metabolic model of an organism or community that the file does not name. It holds 19 reactions and 19 genes.
The model file names no subsystems; reactions are grouped by the subsystem or pathway that their identifiers have in BiGG, VMH, KEGG or MetaCyc, so a group may be only a fragment of its pathway.

1. Alanyl-tRNA synthetase (ALATRS), EC 6.1.1.7
   L-Alanine_C3H7NO2 + tRNA(Ala)_R + ATP_C10H16N5O13P3 → Diphosphate_H4O7P2 + AMP_C10H14N5O7P + L-Alanyl-tRNA(Ala)_C3H6NOR  (cytosol)
   Genes: BIFADO_01314

2. Arginyl-tRNA synthetase (ARGTRS), EC 6.1.1.19
   tRNA(Arg)_R + ATP_C10H16N5O13P3 + L-Arginine_C6H14N4O2 → Diphosphate_H4O7P2 + AMP_C10H14N5O7P + L-Arginyl-tRNA(Arg)_C6H14N4OR  (cytosol)
   Genes: BIFADO_01588

3. Aspartyl-tRNA synthetase (ASPTRS), EC 6.1.1.12, 6.1.1.23
   L-Aspartate_C4H7NO4 + tRNA(Asp)_R + ATP_C10H16N5O13P3 → Diphosphate_H4O7P2 + AMP_C10H14N5O7P + L-Aspartyl-tRNA(Asp)_C4H5NO3R  (cytosol)
   Genes: BIFADO_00893

4. Cysteinyl-tRNA synthetase (CYSTRS), EC 6.1.1.15, 6.1.1.16
   L-Cysteine_C3H7NO2S + tRNA(Cys)_R + ATP_C10H16N5O13P3 → Diphosphate_H4O7P2 + AMP_C10H14N5O7P + L-Cysteinyl-tRNA(Cys)_C3H6NOSR  (cytosol)
   Genes: BIFADO_00430

5. Glycyl-tRNA synthetase (GLYTRS), EC 6.1.1.14
   Glycine_C2H5NO2 + tRNA(Gly)_R + ATP_C10H16N5O13P3 → Diphosphate_H4O7P2 + AMP_C10H14N5O7P + Glycyl-tRNA(Gly)_C2H4NOR  (cytosol)
   Genes: BIFADO_02255

6. Histidyl-tRNA synthetase (HISTRS), EC 6.1.1.21
   L-Histidine_C6H9N3O2 + tRNA(His)_R + ATP_C10H16N5O13P3 → Diphosphate_H4O7P2 + AMP_C10H14N5O7P + L-Histidyl-tRNA(His)_C6H8N3OR  (cytosol)
   Genes: BIFADO_00892

7. Isoleucyl-tRNA synthetase (ILETRS), EC 6.1.1.5
   L-Isoleucine_C6H13NO2 + tRNA(Ile)_R + ATP_C10H16N5O13P3 → Diphosphate_H4O7P2 + AMP_C10H14N5O7P + L-Isoleucyl-tRNA(Ile)_C6H12NOR  (cytosol)
   Genes: BIFADO_02354

8. Leucyl-tRNA synthetase (LEUTRS), EC 6.1.1.4
   L-Leucine_C6H13NO2 + tRNA(Leu)_R + ATP_C10H16N5O13P3 → Diphosphate_H4O7P2 + AMP_C10H14N5O7P + L-Leucyl-tRNA(Leu)_C6H12NOR  (cytosol)
   Genes: BIFADO_00077

9. Lysyl-tRNA synthetase (LYSTRS), EC 6.1.1.6
   tRNA(Lys)_R + L-Lysine_C6H14N2O2 + ATP_C10H16N5O13P3 → Diphosphate_H4O7P2 + AMP_C10H14N5O7P + L-Lysine-tRNA (Lys)_C6H14N2OR  (cytosol)
   Genes: BIFADO_00639

10. Methionyl-tRNA synthetase (METTRS), EC 6.1.1.10
   L-Methionine_C5H11NO2S + tRNA(Met)_R + ATP_C10H16N5O13P3 → Diphosphate_H4O7P2 + AMP_C10H14N5O7P + L-Methionyl-tRNA (Met)_C5H10NOSR  (cytosol)
   Genes: BIFADO_02449

11. Methionyl-tRNA formyltransferase (FMETTRS), EC 2.1.2.9
   10-Formyltetrahydrofolate_C20H23N7O7 + L-Methionyl-tRNA (Met)_C5H10NOSR → 5,6,7,8-Tetrahydrofolate_C19H23N7O6 + N-Formylmethionyl-tRNA_C6H9NO2SR + H+  (cytosol)
   Genes: BIFADO_00857

12. Phenylalanyl-tRNA synthetase (PHETRS), EC 6.1.1.20
   L-Phenylalanine_C9H11NO2 + tRNA(Phe)_R + ATP_C10H16N5O13P3 → Diphosphate_H4O7P2 + AMP_C10H14N5O7P + L-Phenylalanyl-tRNA(Phe)_C9H10NOR  (cytosol)
   Genes: BIFADO_01959 and BIFADO_01960

13. Prolyl-tRNA synthetase (PROTRS), EC 6.1.1.15
   tRNA(Pro)_R + ATP_C10H16N5O13P3 + L-Proline_C5H9NO2 → Diphosphate_H4O7P2 + AMP_C10H14N5O7P + L-Prolyl-tRNA(Pro)_C5H8NOR  (cytosol)
   Genes: BIFADO_00736

14. Seryl-tRNA synthetase (SERTRS), EC 6.1.1.11
   tRNA(Ser)_R + ATP_C10H16N5O13P3 + L-Serine_C3H7NO3 → Diphosphate_H4O7P2 + AMP_C10H14N5O7P + L-Seryl-tRNA(Ser)_C3H6NO2R  (cytosol)
   Genes: BIFADO_00627

15. Seryl-tRNA synthetase (selenocystein) (SERTRS2), EC 6.1.1.11
   tRNA(SeCys)_R + ATP_C10H16N5O13P3 + L-Serine_C3H7NO3 → Diphosphate_H4O7P2 + AMP_C10H14N5O7P + L-Seryl-tRNA(Sec)_C3H6NO2R  (cytosol)
   Genes: BIFADO_00627

16. Threonyl-tRNA synthetase (THRTRS), EC 6.1.1.3
   tRNA(Thr)_R + ATP_C10H16N5O13P3 + L-Threonine_C4H9NO3 → Diphosphate_H4O7P2 + AMP_C10H14N5O7P + L-Threonyl-tRNA(Thr)_C4H8NO2R  (cytosol)
   Genes: BIFADO_01200

17. Tryptophanyl-tRNA synthetase (TRPTRS), EC 6.1.1.2
   L-Tryptophan_C11H12N2O2 + tRNA(Trp)_R + ATP_C10H16N5O13P3 → Diphosphate_H4O7P2 + AMP_C10H14N5O7P + L-Tryptophanyl-tRNA(Trp)_C11H11N2OR  (cytosol)
   Genes: BIFADO_00179

18. tyrosyl-tRNA synthetase (TYRTRS), EC 6.1.1.1
   L-Tyrosine_C9H11NO3 + tRNA(Tyr)_R + ATP_C10H16N5O13P3 → Diphosphate_H4O7P2 + AMP_C10H14N5O7P + L-Tyrosyl-tRNA(Tyr)_C9H10NO2R  (cytosol)
   Genes: BIFADO_01946

19. Valyl-tRNA synthetase (VALTRS), EC 6.1.1.9
   L-Valine_C5H11NO2 + tRNA(Val)_R + ATP_C10H16N5O13P3 → Diphosphate_H4O7P2 + AMP_C10H14N5O7P + L-Valyl-tRNA(Val)_C5H10NOR  (cytosol)
   Genes: BIFADO_01689

Genes: BIFADO_01314, BIFADO_01588, BIFADO_00893, BIFADO_00430, BIFADO_00857, BIFADO_02255, BIFADO_00892, BIFADO_02354, BIFADO_00077, BIFADO_00639, BIFADO_02449, BIFADO_01959, BIFADO_01960, BIFADO_00736, BIFADO_00627, BIFADO_01200, BIFADO_00179, BIFADO_01946, BIFADO_01689